One subsystem of Pseudomonas_aeruginosa_PAO1_SEED_model (cdanielmachado/carveme_paper), a genome-scale metabolic model of Pseudomonas aeruginosa PAO1: 11 reactions and 13 genes.
The model file names no subsystems; reactions are grouped by the subsystem or pathway that their identifiers have in BiGG, VMH, KEGG or MetaCyc, so a group may be only a fragment of its pathway.

1. ATP:6-deoxy-L-galactose 1-phosphotransferase, EC 2.7.1.52
   ATP + L-Fucose <=> ADP + H+ + L-Fucose 1-phosphate  (cytosol_0)
   Genes: fruK [NP_252251.1] or fruK [PA3561]

2. D-Mannitol:NAD+ 2-oxidoreductase, EC 1.1.1.11, 1.1.1.124, 1.1.1.138
   NAD + D-Mannitol <=> NADH + H+ + D-Fructose  (cytosol_0)
   Genes: mtlD [PA2342]

3. ATP:D-fructose 1-phosphotransferase, EC 2.7.1.3
   ATP + D-Fructose <=> ADP + H+ + D-fructose-1-phosphate  (cytosol_0)
   Genes: PA4279 [NP_252969.1]

4. ATP:D-fructose-1-phosphate 6-phosphotransferase, EC 2.7.1.56
   ATP + D-fructose-1-phosphate <=> ADP + H+ + D-fructose-1,6-bisphosphate  (cytosol_0)
   Genes: unknown gene and (fruK [NP_252251.1] or fruK [PA3561])

5. D-Fructose 1-phosphate D-glyceraldehyde-3-phosphate-lyase, EC 4.1.2.13
   D-fructose-1-phosphate <=> Glycerone-phosphate + D-Glyceraldehyde  (cytosol_0)
   Genes: fda [PA0555]

6. L-Rhamnulose-1-phosphate lactaldehyde-lyase, EC 4.1.2.19
   L-Rhamnulose 1-phosphate <=> Glycerone-phosphate + L-Lactaldehyde  (cytosol_0)
   Genes: PA3613

7. ATP:D-glyceraldehyde 3-phosphotransferase, EC 2.7.1.28
   ATP + D-Glyceraldehyde <=> ADP + H+ + Glyceraldehyde3-phosphate  (cytosol_0)
   Genes: PA1052

8. D-Mannose 6-phosphate 1,6-phosphomutase, EC 5.4.2.8
   D-mannose-6-phosphate <=> D-Mannose1-phosphate  (cytosol_0)
   Genes: algC [NP_254009.2] or algC [PA5322]

9. GDP:D-mannose-1-phosphate guanylyltransferase, EC 2.7.7.22
   GDP + D-Mannose1-phosphate <=> Phosphate + GDP-mannose  (cytosol_0)
   Genes: (algA [PA3551] or pslB [PA2232] or wbpW [PA5452]) or (algA [PA3551] or pslB [PA2232] or wbpW [PA5452])

10. GDP mannose 4 6 hydro lyase GDP 4 dehydro 6 deoxy D mannose forming, EC 4.2.1.47
   GDP-mannose => H2O + GDP-4-dehydro-D-rhamnose  (cytosol_0)
   Genes: rmd [PA5454] or gmd [NP_254140.1] or gmd [PA5453]

11. GDP-D-mannose:NAD+ 6-oxidoreductase, EC 1.1.1.132
   H2O + 2 NAD + GDP-mannose <=> 2 NADH + 3 H+ + GDP-D-mannuronate  (cytosol_0)
   Genes: algD [PA3540] or algD [PA3540]

Genes: rmd, gmd, PA1052, fruK, algD, PA4279, fda, algA, pslB, wbpW, mtlD, PA3613, algC

Subsystem: Fructose and mannose metabolism